A KEGG organism pathway
Organism: Lacticaseibacillus paracasei LOCK919 (Prokaryotes > Bacteria > Bacilli > Lacticaseibacillus)
Derived from the reference map by orthology, which does not show that the pathway is active here.

Reactions:
3-Oxohexanoyl-CoA <=> Butanoyl-CoA + Acetyl-CoA. Acetyl-CoA + Butanoyl-CoA <=> CoA + 3-Oxohexanoyl-CoA (R01177, EC 2.3.1.9). Catalysed by acetyl-CoA C-acetyltransferase: LOCK919_1959.
Acetoacetyl-CoA <=> Acetyl-CoA. 2 Acetyl-CoA <=> CoA + Acetoacetyl-CoA (R00238, EC 2.3.1.9). Catalysed by acetyl-CoA C-acetyltransferase: LOCK919_1959.
Primary alcohol <=> Aldehyde. Primary alcohol + NAD+ <=> Aldehyde + NADH + H+ (R00623, EC 1.1.1.1). Catalysed by acetaldehyde dehydrogenase / alcohol dehydrogenase: LOCK919_0877.

The pathway described above: Fatty acid degradation - Lacticaseibacillus paracasei LOCK919
KEGG pathway lcl00071
Class: Metabolism > Lipid metabolism
